One carbon pool by folate in Gardnerella vaginalis
Subsystem of 2702.335 (emmamglass/Gardnerella_Pangenome), a genome-scale metabolic model of Gardnerella vaginalis. It holds 14 reactions and 9 genes.
The model file names no subsystems; reactions are grouped by the subsystem or pathway that their identifiers have in BiGG, VMH, KEGG or MetaCyc, so a group may be only a fragment of its pathway.
The model names genes by KEGG entries, such as lpil:LIP_0154. These are probably homologs, not this organism's own genes.

reaction | equation | compartment | EC | gene rule | PMID
rxn32228_c: 5-Formyltetrahydrofolate Cyclo-Ligase | ATP + 5-Formyltetrahydrofolate → ADP + Phosphate + 5-10-Methenyltetrahydrofolate | cytosol | 6.3.3.2 | lpil:LIP_0154 | -
rxn35343_c: N2-Formyl-N1-(5-phospho-D-ribosyl)glycinamide formyltransferase | N-Formyl-GAR + 2 H+ + Tetrahydrofolate ⇌ 5-10-Methenyltetrahydrofolate + GAR + H2O | cytosol | 2.1.2.2 | gva:HMPREF0424_1029 | -
rxn35246_c: Methenyltetrahydrofolate Cyclohydrolase | H+ + 10-Formyltetrahydrofolate ⇌ H2O + 5-10-Methenyltetrahydrofolate | cytosol | 3.5.4.9 | gva:HMPREF0424_0600 | -
rxn32777_c: Methylenetetrahydrofolate Dehydrogenase (Nadp+) | NADPH + 5-10-Methenyltetrahydrofolate ⇌ NADP + 5-10-Methylenetetrahydrofolate | cytosol | 1.5.1.5 | gva:HMPREF0424_0600 | -
rxn35346_c: 5-Methyltetrahydrofolate:Nad+ Oxidoreductase | NADH + H+ + 5-10-Methylenetetrahydrofolate ⇌ 5-Methyltetrahydrofolate + NAD | cytosol | 1.5.1.20 | gva:HMPREF0424_0933 | -
rxn31870_c: 5,10-methylenetetrahydrofolate reductase (FADH)-(NADP) | NADPH + H+ + 5-10-Methylenetetrahydrofolate ⇌ NADP + 5-Methyltetrahydrofolate | cytosol | 1.5.1.20 | gva:HMPREF0424_0933 | -
rxn30128_c: 10-Formyltetrahydrofolate:L-methionyl-tRNA N-formyltransferase | L-Methionyl-tRNA + 10-Formyltetrahydrofolate ⇌ N-Formylmethionyl-tRNA + H+ + Tetrahydrofolate | cytosol | 2.1.2.9 | thep:DYI95_004580 or tmr:Tmar_0918 or gva:HMPREF0424_0899 | -
rxn12649_c: 5,6,7,8-Tetrahydrofolate:Nadp+ Oxidoreductase | Folate + 2 NADPH + 2 H+ ⇌ 2 NADP + Tetrahydrofolate | cytosol | 1.5.1.3 | gva:HMPREF0424_0405 | -
rxn30104_c: 5,6,7,8-tetrahydrofolate:NADP+ oxidoreductase | NADP + Tetrahydrofolate ⇌ NADPH + H+ + Dihydrofolate | cytosol | 1.5.1.3 | gva:HMPREF0424_0405 | -
rxn01601_c: Dihydrofolate:NAD+ oxidoreductase | Dihydrofolate + NAD ⇌ NADH + H+ + Folate | cytosol | 1.5.1.3 | gva:HMPREF0424_0405 | -
rxn14120_c: 5,6,7,8-Tetrahydrofolate:NAD+ oxidoreductase | 2 NAD + Tetrahydrofolate ⇌ 2 NADH + 2 H+ + Folate | cytosol | 1.5.1.3 | gva:HMPREF0424_0405 | -
rxn01602_c: Dihydrofolate:NADP+ oxidoreductase | NADP + Dihydrofolate ⇌ NADPH + H+ + Folate | cytosol | 1.5.1.3 | gva:HMPREF0424_0405 | -
rxn32434_c: 5,6,7,8-Tetrahydrofolate:NAD+ oxidoreductase | NADH + H+ + Dihydrofolate ⇌ NAD + Tetrahydrofolate | cytosol | 1.5.1.3 | gva:HMPREF0424_0405 | -
rxn31923_c: Formate--Tetrahydrofolate Ligase | ATP + Formate + Tetrahydrofolate ⇌ ADP + Phosphate + 10-Formyltetrahydrofolate | cytosol | 6.3.4.3 | gva:HMPREF0424_1261 | -